One subsystem of AGORA2 Streptococcus pneumoniae 2071247, a genome-scale metabolic model of Streptococcus pneumoniae 2071247, version 2.01: 30 reactions and 29 genes.

reaction | equation | compartment | EC | gene rule | PMID
6-phospho-beta-glucosidase | H2O + Salicin 6-phosphate -> 2-(Hydroxymethyl)phenol + D-Glucose 6-phosphate | cytosol | 3.2.1.86 | AMCSP15_RS04975 or AMCSP15_RS07790 or AMCSP15_RS07125 | -
alpha-D-Glucose 6-phosphate ketol-isomerase | D-Glucose 6-phosphate <-> beta-D-glucose 6-phosphate | cytosol | 5.3.1.9 | AMCSP15_RS12875 | -
beta-D-Glucose 6-phosphate ketol-isomerase | beta-D-glucose 6-phosphate <-> D-Fructose 6-phosphate | cytosol | 5.3.1.9 | AMCSP15_RS12875 | -
Phosphofructokinase | ATP + D-Fructose 6-phosphate -> ADP + D-Fructose 1,6-bisphosphate + H+ | cytosol | 2.7.1.11 | 914143.3.1114_22.peg | -
Fructose-Bisphosphate Aldolase | D-Fructose 1,6-bisphosphate <-> Dihydroxyacetone phosphate + Glyceraldehyde 3-phosphate | cytosol | 4.1.2.13 | 914143.3.827_5.peg | -
Triose-Phosphate Isomerase | Dihydroxyacetone phosphate <-> Glyceraldehyde 3-phosphate | cytosol | 5.3.1.1 | 914143.3.781_45.peg | -
glyceraldehyde-3-phosphate dehydrogenase (NADP+) irreversible | Glyceraldehyde 3-phosphate + H2O + NADP+ -> 3-Phospho-D-glycerate + 2 H+ + NADPH | cytosol | - | AMCSP15_RS09255 | -
Phosphoglycerate Kinase | 3-Phospho-D-glycerate + ATP <-> 3-Phospho-D-glyceroyl phosphate + ADP | cytosol | 2.7.2.3 | 914143.3.493_30.peg | -
Glyceraldehyde-3-Phosphate Dehydrogenase | Glyceraldehyde 3-phosphate + NAD+ + phosphate <-> 3-Phospho-D-glyceroyl phosphate + H+ + NADH | cytosol | 1.2.1.12, 1.2.1.59 | - | -
D-Glyceraldehyde-3-phosphate:NADP+ oxidoreductase(phosphorylating) | Glyceraldehyde 3-phosphate + NADP+ + phosphate <-> 3-Phospho-D-glyceroyl phosphate + H+ + NADPH | cytosol | 1.2.1.13, 1.2.1.59 | 914143.3.1258_12.peg | -
Phosphoglycerate Mutase | D-Glycerate 2-phosphate <-> 3-Phospho-D-glycerate | cytosol | 5.4.2.1, 5.4.2.11, 5.4.2.12 | 914143.3.1574_33.peg | -
Glucose-6-Phosphate Isomerase | D-Glucose 6-phosphate <-> D-Fructose 6-phosphate | cytosol | 5.3.1.9 | 914143.3.1997_27.peg | -
Phosphoglucomutase | D-Glucose 1-phosphate <-> D-Glucose 6-phosphate | cytosol | 5.4.2.2, 5.4.2.5, 5.4.2.8 | AMCSP15_RS06650 | -
Salicin 6 phosphate glucohydrolase | H2O + Salicin 6-phosphate -> 2-(Hydroxymethyl)phenol + beta-D-glucose 6-phosphate | cytosol | 3.2.1.86 | AMCSP15_RS07125 or AMCSP15_RS04975 or AMCSP15_RS07790 | -
Arbutin 6-phosphate glucohydrolase | Arbutin 6-phosphate + H2O -> D-Glucose 6-phosphate + Hydroquinone | cytosol | 3.2.1.86 | AMCSP15_RS04975 or AMCSP15_RS07790 or AMCSP15_RS07125 | -
Arbutin 6-phosphate glucohydrolase | Arbutin 6-phosphate + H2O -> beta-D-glucose 6-phosphate + Hydroquinone | cytosol | 3.2.1.86 | AMCSP15_RS07790 or AMCSP15_RS04975 or AMCSP15_RS07125 | -
Acetyl Coenzyme A Synthetase | Acetate + ATP + CoA -> Acetyl-CoA + AMP + Diphosphate | cytosol | 6.2.1.1 | - | -
pyruvate dehydrogenase (dihydrolipoamide) reversible | S-Acetyldihydrolipoamide + CoA <-> Acetyl-CoA + dihydrolipoamide | cytosol | 2.3.1.12 | AMCSP15_RS09135 | -
pyruvate dehydrogenase (dihydrolipoamide dehydrogenase) | dihydrolipoamide + NAD+ -> H+ + lipoamide + NADH | cytosol | 1.8.1.4 | AMCSP15_RS09140 or AMCSP15_RS07085 | -
alcohol dehydrogenase (ethanol) | Ethanol + NAD+ <-> Acetaldehyde + H+ + NADH | cytosol | 1.1.1.1, 1.1.1.71 | AMCSP15_RS04910 or AMCSP15_RS11670 or AMCSP15_RS12555 | -
6-phospho-beta-glucosidase | 6-Phospho-beta-D-glucosyl-(1,4)-D-glucose + H2O -> D-Glucose 6-phosphate + D-glucose | cytosol | 3.2.1.86 | AMCSP15_RS07125 or AMCSP15_RS04975 or AMCSP15_RS07790 | -
aldose 1-epimerase (glucose), reversible | beta D-glucose <-> D-glucose | cytosol | 5.1.3.3 | AMCSP15_RS03955 | -
Hexokinase (D-Glucose:ATP) | ATP + D-glucose -> ADP + D-Glucose 6-phosphate + H+ | cytosol | 2.7.1.1, 2.7.1.2 | AMCSP15_RS07520 | -
Enolase | D-Glycerate 2-phosphate <-> H2O + Phosphoenolpyruvate | cytosol | 4.2.1.11 | 914143.3.1247_3.peg | -
Pyruvate Kinase | ADP + H+ + Phosphoenolpyruvate -> ATP + Pyruvate | cytosol | 2.7.1.40 | 914143.3.1115_36.peg | -
L-Lactate Dehydrogenase | L-lactate + NAD+ <-> H+ + NADH + Pyruvate | cytosol | 1.1.1.27 | AMCSP15_RS10005 | -
fructose-1-phosphate kinase | ATP + D-Fructose 1-phosphate -> ADP + D-Fructose 1,6-bisphosphate + H+ | cytosol | 2.7.1.56 | AMCSP15_RS09875 and AMCSP15_RS08440 | -
glucose-1-phosphate adenylyltransferase | ATP + D-Glucose 1-phosphate + H+ -> ADP alpha-D-glucoside(2-) + Diphosphate | cytosol | 2.7.7.27 | AMCSP15_RS09240 and AMCSP15_RS09245 | -
ATPD-glucose 6-phosphotransferase | ATP + beta D-glucose -> ADP + beta-D-glucose 6-phosphate + H+ | cytosol | 2.7.1.1 | AMCSP15_RS07520 | -
Phosphofructokinase | ATP + D-Tagatose 6-phosphate -> ADP + H+ + D-Tagatose 1,6-biphosphate | cytosol | 2.7.1.11 | (AMCSP15_RS08440 and AMCSP15_RS09875) or AMCSP15_RS08560 | -

Genes: AMCSP15_RS04975, AMCSP15_RS07790, AMCSP15_RS07125, AMCSP15_RS04910, AMCSP15_RS11670, AMCSP15_RS12555, AMCSP15_RS09255, 914143.3.1247_3.peg, 914143.3.827_5.peg, AMCSP15_RS09875, AMCSP15_RS08440, AMCSP15_RS12875, AMCSP15_RS03955, 914143.3.1258_12.peg, AMCSP15_RS09240, AMCSP15_RS09245, AMCSP15_RS07520, AMCSP15_RS10005, AMCSP15_RS09135, AMCSP15_RS09140, AMCSP15_RS07085, 914143.3.1114_22.peg, AMCSP15_RS08560, 914143.3.1997_27.peg, 914143.3.493_30.peg, 914143.3.1574_33.peg, AMCSP15_RS06650, 914143.3.1115_36.peg, 914143.3.781_45.peg

Subsystem: Glycolysis/gluconeogenesis